Pathway: Sulfur cycle - Olsenella sp. oral taxon 807
KEGG pathway olo01320
Organism: Olsenella sp. oral taxon 807 (Prokaryotes > Bacteria > Actinomycetota > Olsenella)
Genes are placed on KEGG's reference pathway by orthology. The organism may not use every step.
Class: Pathway map

## Reactions
  3'-Phosphoadenylyl sulfate => Sulfite. Thioredoxin + 3'-Phosphoadenylyl sulfate <=> Thioredoxin disulfide + Sulfite + Adenosine 3',5'-bisphosphate (R02021, EC 1.8.4.8). Catalysed by phosphoadenosine phosphosulfate reductase: ADJ70_02925.
  Hydrogen sulfide => L-Cysteine. O-Acetyl-L-serine + Hydrogen sulfide <=> L-Cysteine + Acetate (R00897, EC 2.5.1.47). Catalysed by cysteine synthase: ADJ70_00225, ADJ70_09580.

## Modules complete in this genome
  Cysteine biosynthesis, serine => cysteine (M00021)
